Carbapenem biosynthesis - Bifidobacterium adolescentis 22L
KEGG pathway badl00332
Organism: Bifidobacterium adolescentis 22L (Prokaryotes > Bacteria > Actinomycetota > Bifidobacterium)
Projected from a reference pathway through KEGG orthologs, so not all of it need apply to this organism.
Class: Metabolism > Biosynthesis of other secondary metabolites

Reactions:
* L-Glutamate => L-Glutamyl 5-phosphate. ATP + L-Glutamate <=> ADP + L-Glutamyl 5-phosphate (R00239, EC 2.7.2.11). Catalysed by glutamate 5-kinase: BADO_0252.
* L-Glutamyl 5-phosphate => L-Glutamate 5-semialdehyde. L-Glutamate 5-semialdehyde + Orthophosphate + NADP+ <=> L-Glutamyl 5-phosphate + NADPH + H+ (R03313, EC 1.2.1.41). Catalysed by glutamate-5-semialdehyde dehydrogenase: BADO_0949.
